One subsystem of Gut microbiome atlas model msp_0321, a genome-scale metabolic model of [Clostridium] sp. CAG:411 (metagenomic species pangenome msp_0321): 12 reactions.
The model file names no subsystems; reactions are grouped by the subsystem or pathway that their identifiers have in BiGG, VMH, KEGG or MetaCyc, so a group may be only a fragment of its pathway.

- NADH + H+ + Glycerone → NAD + Glycerol in the cytosol. Glycerol:NAD+ oxidoreductase (EC 1.1.1.6), no gene assigned.
- ATP + Glycerol → ADP + Glycerol-3-phosphate in the cytosol. ATP:glycerol 3-phosphotransferase (EC 2.7.1.30), no gene assigned.
- Glycerol-3-phosphate + Acyl-CoA → CoA + 1-Acyl-sn-glycerol 3-phosphate in the cytosol. acyl-CoA:sn-glycerol-3-phosphate 1-O-acyltransferase (EC 2.3.1.15), no gene assigned.
- 1-Acyl-sn-glycerol 3-phosphate + Acyl-CoA → CoA + 1,2-diacyl-sn-glycerol 3-phosphate in the cytosol. 1-acylglycerol-3-phosphate O-acyltransferase (EC 2.3.1.51), no gene assigned.
- NADH + H+ + D-Glyceraldehyde → NAD + Glycerol in the cytosol. Glycerol:NAD+ oxidoreductase (EC 1.1.1.1, 1.1.1.2, 1.1.1.21, 1.1.1.72), no gene assigned.
- NADPH + H+ + D-Glyceraldehyde → NADP + Glycerol in the cytosol. Glycerol:NADP+ oxidoreductase (EC 1.1.1.1, 1.1.1.2, 1.1.1.21, 1.1.1.72), no gene assigned.
- H2O + Glyceride → Carboxylic acid + H+ + Glycerol in the cytosol. Glycerol-ester acylhydrolase (EC 3.1.1.23, 3.1.1.79), no gene assigned.
- H2O + DGDG → Galactose + MGDG in the cytosol. Digalactosyl-diacylglycerol galactohydrolase (EC 3.2.1.22), no gene assigned.
- ATP + 1,2-Diacyl-sn-glycerol → ADP + 1,2-diacyl-sn-glycerol 3-phosphate in the cytosol. ATP:1,2-diacylglycerol 3-phosphotransferase (EC 2.7.1.107), no gene assigned.
- UDP-glucose + 1,2-Diacyl-sn-glycerol ⇌ UDP + Glcbeta1->3acyl2Gro in the cytosol. UDPglucose:1,2-diacylglycerol 3-D-glucosyltransferase (EC 2.4.1.157), no gene assigned.
- UDP-glucose + Glcbeta1->3acyl2Gro ⇌ UDP + Diglucosyl-diacylglycerol in the cytosol. Diglucosyl diacylglycerol synthase (EC 2.4.1.-), no gene assigned.
- Phosphatidylglycerol + Diglucosyl-diacylglycerol ⇌ 1,2-Diacyl-sn-glycerol + Glycerophosphoglycoglycerolipid in the cytosol. Phosphatidylglycerol:membrane-derived-oligosaccharide-D-glucose (EC 2.7.8.20), no gene assigned.

Subsystem: Glycerolipid metabolism